One subsystem of AGORA 1.03 Coprobacillus sp. 29_1, a genome-scale metabolic model of Coprobacillus sp. 29_1: 10 reactions and 20 genes.

reaction | equation | compartment | EC | gene rule | PMID
Alanine dehydrogenase (EC 1.4.1.1) | L-alanine + H2O + NAD+ <-> H+ + NADH + Ammonium + pyruvate | cytosol | - | 469596.3.peg.2701 | -
Alanine Racemase | L-alanine <-> D-alanine | cytosol | 5.1.1.1 | (469596.3.peg.2762 and 469596.3.peg.2763 and 469596.3.peg.2764) or 469596.3.peg.3462 | -
D-alanine--D-alanine ligase (EC 6.3.2.4) | 2 D-alanine + ATP -> ADP + D-Alanyl-D-alanine + H+ + phosphate | cytosol | - | 469596.3.peg.2760 or 469596.3.peg.3043 | -
Argininosuccinate Lyase | N(omega)-(L-Arginino)succinate <-> L-argininium(1+) + Fumarate | cytosol | 4.3.2.1 | 469596.3.peg.1578 or 469596.3.peg.2089 | -
argininosuccinate synthase, reversible | L-aspartate(1-) + ATP + L-citrulline <-> AMP + N(omega)-(L-Arginino)succinate + H+ + Diphosphate | cytosol | - | 469596.3.peg.2088 | -
Asparagine Synthase (Glutamine-Hydrolysing) | L-aspartate(1-) + ATP + L-glutamine + H2O -> AMP + L-asparagine + L-glutamate(1-) + H+ + Diphosphate | cytosol | 6.3.5.4 | 469596.3.peg.3075 or 469596.3.peg.487 | -
L-Asparagine Amidohydrolase / Cyanoamino Acid Metabolism / Nitrogen Metabolism Ec:3.5.1.1 Ec:3.5.1.38 | L-asparagine + H2O -> L-aspartate(1-) + Ammonium | cytosol | - | 469596.3.peg.751 | -
asparagine synthetase | L-aspartate(1-) + ATP + Ammonium -> AMP + L-asparagine + H+ + Diphosphate | cytosol | 6.3.1.1, 6.3.5.4 | 469596.3.peg.50 | -
L-aspartase | L-aspartate(1-) -> Fumarate + Ammonium | cytosol | 4.3.1.1 | 469596.3.peg.1452 or 469596.3.peg.1928 or 469596.3.peg.258 | -
Aspartate Transaminase | 2-Oxoglutarate + L-aspartate(1-) <-> L-glutamate(1-) + Oxaloacetate | cytosol | 2.6.1.1 | 469596.3.peg.1835 or 469596.3.peg.2781 or 469596.3.peg.442 | -

Genes: 469596.3.peg.2760, 469596.3.peg.3043, 469596.3.peg.2701, 469596.3.peg.2762, 469596.3.peg.2763, 469596.3.peg.2764, 469596.3.peg.3462, 469596.3.peg.1578, 469596.3.peg.2089, 469596.3.peg.2088, 469596.3.peg.3075, 469596.3.peg.487, 469596.3.peg.50, 469596.3.peg.1452, 469596.3.peg.1928, 469596.3.peg.258, 469596.3.peg.1835, 469596.3.peg.2781, 469596.3.peg.442, 469596.3.peg.751

Subsystem: Alanine and aspartate metabolism